Arginine and proline metabolism in an organism or community that the file does not name
Subsystem of strep_therm (SystemsBioinformatics/dynamic-community-fba), a genome-scale metabolic model of an organism or community that the file does not name. It holds 14 reactions and 12 genes.
The model file names no subsystems; reactions are grouped by the subsystem or pathway that their identifiers have in BiGG, VMH, KEGG or MetaCyc, so a group may be only a fragment of its pathway.

- 2 ATP + L Glutamine + H2O + Bicarbonate => 2 ADP + Carbamoyl phosphate + L Glutamate + 2 H + Phosphate in the cytoplasm. carbamoyl-phosphate synthase (glutamine-hydrolysing) (EC 6.3.5.5), encoded by CH8_0584 and CH8_0585.
- Carbamoyl phosphate + L Ornithine <=> L Citrulline + H + Phosphate in the cytoplasm. ornithine carbamoyltransferase (EC 2.1.3.3), encoded by CH8_0669.
- L Aspartate + ATP + L Citrulline => AMP + N omega L Arginino succinate + H + Diphosphate in the cytoplasm. argininosuccinate synthase (EC 6.3.4.5), encoded by CH8_1916.
- N omega L Arginino succinate <=> L Arginine + Fumarate in the cytoplasm. argininosuccinate lyase (EC 4.3.2.1), encoded by CH8_1915.
- N2 Acetyl L ornithine + 2 Oxoglutarate <=> N Acetyl L glutamate 5 semialdehyde + L Glutamate in the cytoplasm. acetylornithine transaminase (EC 2.6.1.11), encoded by CH8_0521.
- N Acetyl L glutamate 5 semialdehyde + Nicotinamide adenine dinucleotide phosphate + Phosphate <=> N Acetyl L glutamyl 5 phosphate + H + Nicotinamide adenine dinucleotide phosphate reduced in the cytoplasm. N-acetyl-g-glutamyl-phosphate reductase (EC 1.2.1.38), encoded by CH8_0518.
- ATP + L Glutamate => ADP + L Glutamate 5 phosphate in the cytoplasm. glutamate 5-kinase (EC 2.7.2.11), encoded by CH8_1805.
- L Glutamate 5 phosphate + H + Nicotinamide adenine dinucleotide phosphate reduced => L Glutamate 5 semialdehyde + Nicotinamide adenine dinucleotide phosphate + Phosphate in the cytoplasm. glutamate-5-semialdehyde dehydrogenase (EC 1.2.1.41), encoded by CH8_1804.
- L Glutamate 5 semialdehyde <=> 1 Pyrroline 5 carboxylate + H2O + H in the cytoplasm. L-glutamate 5-semialdehyde dehydratase (spontaneous), no gene assigned.
- N Acetyl L glutamate + ATP => N Acetyl L glutamyl 5 phosphate + ADP in the cytoplasm. acetylglutamate kinase (EC 2.7.2.8), encoded by CH8_0520.
- 5 Methylthioadenosine + H2O => 5 Methylthio D ribose + Adenine in the cytoplasm. methylthioadenosine nucleosidase (EC 3.2.2.16, 3.2.2.9), encoded by CH8_0624.
- Agmatine + H2O => Putrescine + Urea in the cytoplasm. agmatinase (EC 3.5.3.11), encoded by CH8_0992.
- H2O + Nicotinamide adenine dinucleotide + Succinic semialdehyde => 2 H + Nicotinamide adenine dinucleotide reduced + Succinate in the cytoplasm. succinate-semialdehyde dehydrogenase (NAD) (EC 1.2.1.16, 1.2.1.24), no gene assigned.
- H2O + Nicotinamide adenine dinucleotide phosphate + Succinic semialdehyde => 2 H + Nicotinamide adenine dinucleotide phosphate reduced + Succinate in the cytoplasm. succinate-semialdehyde dehydrogenase (NADP) (EC 1.2.1.16, 1.2.1.79), no gene assigned.

Genes: CH8_0584, CH8_0585, CH8_0518, CH8_0520, CH8_0521, CH8_0624, CH8_0669, CH8_0992, CH8_1804, CH8_1805, CH8_1915, CH8_1916